One subsystem of Nostoc-punctiforme (paromita98/RECONSTRUCTION-OF-GENOME-SCALE-METABOLIC-MODEL), a genome-scale metabolic model of Nostoc punctiforme: 41 reactions.

1. Succinyl-CoA:acetyl-CoA C-acyltransferase, EC 2.3.1.16
   CoA + 3-Oxoadipyl-CoA => Acetyl-CoA + Succinyl-CoA  (cytosol)

2. acetyl-CoA:propanoyl-CoA 2-C-acetyltransferase, EC 2.3.1.16
   Acetyl-CoA + Propionyl-CoA <=> CoA + 2-Methylacetoacetyl-CoA  (cytosol)

3. butanoyl-CoA:acetyl-CoA C-butanoyltransferase, EC 2.3.1.16
   Acetyl-CoA + Butyryl-CoA <=> CoA + 3-Oxohexanoyl-CoA  (cytosol)

4. Octanoyl-CoA:acetyl-CoA C-acyltransferase, EC 2.3.1.16
   Acetyl-CoA + Octanoyl-CoA <=> CoA + 3-Oxodecanoyl-CoA  (cytosol)

5. myristoyl-CoA:acetylCoA C-myristoyltransferase, EC 2.3.1.16
   Acetyl-CoA + Myristoyl-CoA <=> CoA + 3-Oxopalmitoyl-CoA  (cytosol)

6. Decanoyl-CoA:acetyl-CoA C-acyltransferase, EC 2.3.1.16
   Acetyl-CoA + Decanoyl-CoA <=> CoA + 3-Oxododecanoyl-CoA  (cytosol)

7. Hexanoyl-CoA:acetyl-CoA C-acyltransferase, EC 2.3.1.16
   Acetyl-CoA + Hexanoyl-CoA <=> CoA + 3-Oxooctanoyl-CoA  (cytosol)

8. rxn03796, EC 2.3.1.16
   CoA + Benzoyl acetyl-CoA <=> H+ + Acetyl-CoA + Benzoyl-CoA  (cytosol)

9. Acyl-CoA:acetyl-CoA C-acyltransferase, EC 2.3.1.16
   Acetyl-CoA + Acyl-CoA <=> CoA + 3-Oxoacyl-CoA  (cytosol)

10. Lauroyl-CoA:acetyl-CoA C-acyltransferase, EC 2.3.1.16
   Acetyl-CoA + Lauroyl-CoA <=> CoA + 3-Oxotetradecanoyl-CoA  (cytosol)

11. rxn07681, EC 2.3.1.16
   Acetyl-CoA + OPC6-CoA <=> CoA + 3-Oxo-OPC8-CoA  (cytosol)

12. rxn07685, EC 2.3.1.16
   Acetyl-CoA + OPC4-CoA <=> CoA + 3-Oxo-OPC6-CoA  (cytosol)

13. rxn07689, EC 2.3.1.16
   Acetyl-CoA + (+)-7-Isojasmonic acid CoA <=> CoA + 3-Oxo-OPC4-CoA  (cytosol)

14. rxn07727, EC 2.3.1.16
   Acetyl-CoA + (4Z,7Z,10Z,13Z,16Z,19Z)-Docosahexaenoyl-CoA <=> CoA + (6Z,9Z,12Z,15Z,18Z,21Z)-3-Oxotetracosahexa-6,9,12,15,18,21-enoyl-CoA  (cytosol)

15. rxn07743, EC 2.3.1.16
   Acetyl-CoA + (4Z,7Z,10Z,13Z,16Z)-Docosapentaenoyl-CoA <=> CoA + (6Z,9Z,12Z,15Z,18Z)-3-Oxotetracosapenta-6,9,12,15,18-enoyl-CoA  (cytosol)

16. 7-methyl-3-oxo-6-octenoyl-CoA:acetyl-CoA C-acyltransferase, EC 2.3.1.16
   CoA + 7-Methyl-3-oxo-6-octenoyl-CoA <=> Acetyl-CoA + 5-Methylhex-4-enoyl-CoA  (cytosol)

17. 3-methylcrotonyl-CoA:acetyl-CoA C-acyltransferase, EC 2.3.1.16
   CoA + 5-Methyl-3-oxo-4-hexenoyl-CoA <=> H+ + Acetyl-CoA + Dimethylacryloyl-CoA  (cytosol)

18. 3-Hydroxyisopentyl-CoA hydro-lyase, EC 4.2.1.17
   3-Hydroxyisovaleryl-CoA <=> H2O + H+ + Dimethylacryloyl-CoA  (cytosol)

19. 3-Hydroxypropionyl-CoA hydro-lyase, EC 4.2.1.116
   3-Hydroxypropanoyl-CoA <=> H2O + Acrylyl-CoA  (cytosol)

20. (S)-3-Hydroxydodecanoyl-CoA hydro-lyase, EC 4.2.1.17
   (S)-3-Hydroxydodecanoyl-CoA <=> H2O + (2E)-Dodecenoyl-CoA  (cytosol)

21. (2S,3S)-3-Hydroxy-2-methylbutanoyl-CoA hydro-liase, EC 4.2.1.17
   2-methyl-3-hydroxy-butyryl-CoA <=> H2O + Tiglyl-CoA  (cytosol)

22. Enoyl-CoA-hydratase-1, EC 4.2.1.17
   H2O + H+ + Tiglyl-CoA <=> 3-Hydroxy-2-methyl-butyryl-CoA  (cytosol)

23. (S)-3-Hydroxyisobutyryl-CoA hydro-lyase, EC 4.2.1.17
   H2O + Methacrylyl-CoA <=> (S)-3-Hydroxyisobutyryl-CoA  (cytosol)

24. (S)-3-Hydroxyhexadecanoyl-CoA hydro-lyase, EC 4.2.1.17
   (S)-3-Hydroxyhexadecanoyl-CoA <=> H2O + (2E)-Hexadecenoyl-CoA  (cytosol)

25. (S)-3-Hydroxytetradecanoyl-CoA hydro-lyase, EC 4.2.1.17
   (S)-3-Hydroxytetradecanoyl-CoA <=> H2O + (2E)-Tetradecenoyl-CoA  (cytosol)

26. (S)-Hydroxydecanoyl-CoA hydro-lyase, EC 4.2.1.17
   (S)-Hydroxydecanoyl-CoA <=> H2O + (2E)-Decenoyl-CoA  (cytosol)

27. (S)-Hydroxyoctanoyl-CoA hydro-lyase, EC 4.2.1.17
   (S)-Hydroxyoctanoyl-CoA <=> H2O + (2E)-Octenoyl-CoA  (cytosol)

28. (S)-Hydroxyhexanoyl-CoA hydro-lyase, EC 4.2.1.17
   (S)-Hydroxyhexanoyl-CoA <=> H2O + (2E)-Hexenoyl-CoA  (cytosol)

29. acetyl-CoA C-acyltransferase, putative / 3-ketoacyl-CoA thiolase, putative, EC 2.3.1.16
   CoA + 3alpha,7alpha-Dihydroxy-5beta-24-oxocholestanoyl-CoA => Propionyl-CoA + Chenodeoxyglycocholoyl-CoA  (cytosol)

30. cis-2-Methyl-5-isopropylhexa-2,5-dienoyl-CoA hydro-lyase, EC 4.2.1.17
   H2O + cis-2-Methyl-5-isopropylhexa-2,5-dienoyl-CoA <=> 3-Hydroxy-2,6-dimethyl-5-methylene-heptanoyl-CoA  (cytosol)

31. trans-2-Methyl-5-isopropylhexa-2,5-dienoyl-CoA hydro-lyase, EC 4.2.1.17
   H2O + trans-2-Methyl-5-isopropylhexa-2,5-dienoyl-CoA <=> 3-Hydroxy-2,6-dimethyl-5-methylene-heptanoyl-CoA  (cytosol)

32. (3S)-3-hydroxyacyl-CoA hydro-lyase, EC 4.2.1.17
   H2O + 5-Carboxy-2-pentenoyl-CoA <=> H+ + (3S)-3-Hydroxyadipyl-CoA  (cytosol)

33. (3S)-3-Hydroxyacyl-CoA hydro-lyase, EC 4.2.1.17
   (S)-3-Hydroxyacyl-CoA <=> H2O + trans-2-Enoyl-CoA  (cytosol)

34. (3R)-3-Hydroxyacyl-CoA hydro-lyase, EC 4.2.1.17
   (R)-3-Hydroxyacyl-CoA <=> H2O + cis-2,3-Dehydroacyl-CoA  (cytosol)

35. rxn07679, EC 4.2.1.17
   3-Hydroxy-OPC8-CoA <=> H2O + trans-2-Enoyl-OPC8-CoA  (cytosol)

36. rxn07683, EC 4.2.1.17
   3-Hydroxy-OPC6-CoA <=> H2O + trans-2-Enoyl-OPC6-CoA  (cytosol)

37. rxn07687, EC 4.2.1.17
   3-Hydroxy-OPC4-CoA <=> H2O + trans-2-Enoyl-OPC4-CoA  (cytosol)

38. 3-hydroxy-5-methylhex-4-enoyl-CoA hydro-lyase, EC 4.2.1.17
   H2O + (2E)-5-Methylhexa-2,4-dienoyl-CoA <=> 3-Hydroxy-5-methylhex-4-enoyl-CoA  (cytosol)

39. 3-hydroxyacyl-CoA dehydratase (3-hydroxyoctadecanoyl-CoA), EC 4.2.1.17
   (S)-3-Hydroxyoctadecanoyl-CoA <=> H2O + (2E)-Octadecenoyl-CoA  (cytosol)

40. 3-ketoacyl-CoA thiolase, EC 2.3.1.16
   CoA + 3-Oxostearoyl-CoA => H+ + Acetyl-CoA + Palmitoyl-CoA  (cytosol)

41. Enoyl-CoA hydratase, EC 4.2.1.17
   H2O + H+ + Methacrylyl-CoA <=> 3-Hydroxyisobutyryl-CoA  (cytosol)

Subsystem: docosahexaenoate biosynthesis III (6-desaturase, mammals)